A KEGG organism pathway
Organism: Mycobacterium tuberculosis EAI5/NITR206 (Prokaryotes > Bacteria > Actinomycetota > Mycobacterium)
Genes are placed on KEGG's reference pathway by orthology. The organism may not use every step.

[Reaction sequence 1]
1) Acetyl-CoA <=> Acetyl phosphate. Acetyl-CoA + Orthophosphate <=> CoA + Acetyl phosphate (R00230, EC 2.3.1.8). Catalysed by phosphate acetyltransferase: J114_02170.
2) Acetyl phosphate <=> Acetate. ATP + Acetate <=> ADP + Acetyl phosphate (R00315, EC 2.7.2.1). Catalysed by acetate kinase: J114_02175.

[Reaction sequence 2 (genes listed for only part of it)]
1) Acetyl-CoA => Pyruvate. 2 Reduced ferredoxin + Acetyl-CoA + CO2 + 2 H+ <=> 2 Oxidized ferredoxin + Pyruvate + CoA (R01196, EC 1.2.7.11). Catalysed by 2-oxoglutarate/2-oxoacid ferredoxin oxidoreductase subunit alpha: J114_13150; 2-oxoglutarate/2-oxoacid ferredoxin oxidoreductase subunit beta: J114_13145.
2) Pyruvate => Phosphoenolpyruvate. ATP + Pyruvate + Orthophosphate <=> AMP + Phosphoenolpyruvate + Diphosphate (R00206, EC 2.7.9.1). Catalysed by pyruvate, orthophosphate dikinase: J114_06080.
3) Phosphoenolpyruvate => Oxaloacetate. Reaction R00345. No gene is listed for this step.
  Alternative to steps 2-3: Pyruvate => Oxaloacetate. ATP + Pyruvate + HCO3- <=> ADP + Orthophosphate + Oxaloacetate (R00344, EC 6.4.1.1). Catalysed by pyruvate carboxylase: J114_15850.
4) Oxaloacetate => (S)-Malate. (S)-Malate + NAD+ <=> Oxaloacetate + NADH + H+ (R00342, EC 1.1.1.37). Catalysed by malate dehydrogenase: J114_06685.
5) (S)-Malate <=> Fumarate. (S)-Malate <=> Fumarate + H2O (R01082, EC 4.2.1.2). Catalysed by fumarate hydratase, class II: fumC (J114_05935).
6) Fumarate <=> Succinate. Quinone + Succinate <=> Hydroquinone + Fumarate (R02164, EC 1.3.5.1). Catalysed by succinate dehydrogenase flavoprotein subunit: sdhA (J114_01355), sdhA (J114_17795); succinate dehydrogenase iron-sulfur subunit: J114_01350, sdhB (J114_17800); succinate dehydrogenase cytochrome b subunit: J114_17785; succinate dehydrogenase membrane anchor subunit: J114_17790; succinate dehydrogenase flavoprotein subunit: J114_08335; succinate dehydrogenase iron-sulfur subunit: J114_08340; succinate dehydrogenase subunit C: J114_08345; succinate dehydrogenase subunit D: J114_08350.
7) Succinate => Succinyl-CoA. ATP + Succinate + CoA <=> ADP + Orthophosphate + Succinyl-CoA (R00405, EC 6.2.1.5). Catalysed by succinyl-CoA synthetase alpha subunit: J114_05115; succinyl-CoA synthetase beta subunit: sucC (J114_05110).
8) Succinyl-CoA => 2-Oxoglutarate. 2 Reduced ferredoxin + Succinyl-CoA + CO2 + 2 H+ <=> 2 Oxidized ferredoxin + 2-Oxoglutarate + CoA (R01197, EC 1.2.7.11, 1.2.7.3). Catalysed by 2-oxoglutarate/2-oxoacid ferredoxin oxidoreductase subunit alpha: J114_13150; 2-oxoglutarate/2-oxoacid ferredoxin oxidoreductase subunit beta: J114_13145.
9) 2-Oxoglutarate => Isocitrate. Isocitrate + NADP+ <=> 2-Oxoglutarate + CO2 + NADPH + H+ (R00267, EC 1.1.1.42). Catalysed by isocitrate dehydrogenase: J114_17895, J114_00365.
10) Isocitrate => cis-Aconitate. Isocitrate <=> cis-Aconitate + H2O (R01900, EC 4.2.1.3). Catalysed by aconitate hydratase: J114_07920.
11) cis-Aconitate => Citrate. Citrate <=> cis-Aconitate + H2O (R01325, EC 4.2.1.3). Catalysed by aconitate hydratase: J114_07920.
12) Citrate => (3S)-Citryl-CoA. Reaction R01322. No gene is listed for this step.
13) (3S)-Citryl-CoA => Oxaloacetate + Acetyl-CoA. Reaction R00354. No gene is listed for this step.

[Further reactions]
  Acetyl-CoA => Malonyl-CoA. ATP + Acetyl-CoA + HCO3- <=> ADP + Orthophosphate + Malonyl-CoA (R00742, EC 6.4.1.2). Catalysed by acetyl-CoA carboxylase biotin carboxyl carrier protein: J114_17250.
  (S)-Methylmalonyl-CoA => (R)-Methylmalonyl-CoA. (R)-Methylmalonyl-CoA <=> (S)-Methylmalonyl-CoA (R02765, EC 5.1.99.1). Catalysed by methylmalonyl-CoA/ethylmalonyl-CoA epimerase: J114_07115.
  (R)-Methylmalonyl-CoA <=> Succinyl-CoA (R00833, EC 5.4.99.2). Catalysed by methylmalonyl-CoA mutase: J114_08020, J114_08025.
  Acetoacetyl-CoA => Acetyl-CoA. 2 Acetyl-CoA <=> CoA + Acetoacetyl-CoA (R00238, EC 2.3.1.16, 2.3.1.9). Catalysed by acetyl-CoA C-acetyltransferase: J114_01330, J114_05800, J114_09950, J114_18835, J114_18965, J114_19020, J114_07120.
  10-Formyltetrahydrofolate => 5,10-Methenyltetrahydrofolate. 5,10-Methenyltetrahydrofolate + H2O <=> 10-Formyltetrahydrofolate + H+ (R01655, EC 3.5.4.9). Catalysed by methylenetetrahydrofolate dehydrogenase (NADP+) / methenyltetrahydrofolate cyclohydrolase: J114_18000.
  5,10-Methenyltetrahydrofolate => 5,10-Methylenetetrahydrofolate. 5,10-Methylenetetrahydrofolate + NADP+ <=> 5,10-Methenyltetrahydrofolate + NADPH (R01220, EC 1.5.1.5). Catalysed by methylenetetrahydrofolate dehydrogenase (NADP+) / methenyltetrahydrofolate cyclohydrolase: J114_18000.
  Acetate => Acetyl-CoA. ATP + Acetate + CoA <=> AMP + Diphosphate + Acetyl-CoA (R00235, EC 6.2.1.1). Catalysed by acetyl-CoA synthetase: J114_19590.

This pathway is Carbon fixation pathways in prokaryotes - Mycobacterium tuberculosis EAI5/NITR206.
KEGG pathway mtue00720
Class: Metabolism > Energy metabolism

[Modules complete in this genome]
  Phosphate acetyltransferase-acetate kinase pathway, acetyl-CoA => acetate (M00579)
